Butanoate metabolism in Yarrowia lipolytica
Subsystem of Genome-scale model of Yarrowia lipolytica W29 (yhong075-sketch/iyali26_gem), a genome-scale metabolic model of Yarrowia lipolytica. It holds 5 reactions and 3 genes.

1. 4-aminobutanoate:2-oxoglutarate aminotransferase, EC 2.6.1.19
   2-oxoglutarate + 4-Aminobutanoate ⇌ L-glutamate + Succinate semialdehyde + H+_p+1  (cytoplasm)
   Genes: YALI1_E21915g [YALI1E21915g]
   Rhea 23352, 23353; KEGG R01648; MetaNetX MNXR95186

2. Succinate-semialdehyde:NADP+ oxidoreductase, EC 1.2.1.16
   H2O + NADP(+)_C21H28N7O17P3 + Succinate semialdehyde → NADPH + succinate  (cytoplasm)
   Genes: YALI1_F33681g [YALI1F33681g]
   Rhea 13213, 13214; KEGG R00714; MetaNetX MNXR104541

3. glutamate decarboxylase, EC 4.1.1.15
   L-glutamate → CO2 + gamma-aminobutyrate  (cytoplasm)
   Genes: YALI1_F11827g [YALI1F11827g]
   Rhea 17785, 17786; KEGG R00261; MetaNetX MNXR95942

4. 4-aminobutyrate transaminase, EC 2.6.1.19
   2-oxoglutarate + gamma-aminobutyrate → L-glutamate + succinic semialdehyde + H+_p+1  (cytoplasm)
   Genes: YALI1_E21915g [YALI1E21915g]
   Rhea 23352, 23353; KEGG R01648; MetaNetX MNXR95186

5. succinate-semialdehyde dehydrogenase (NADP), EC 1.2.1.16
   H2O + NADP(+)_C21H28N7O17P3 + succinic semialdehyde → NADPH + succinate  (cytoplasm)
   Genes: YALI1_F33681g [YALI1F33681g]
   Rhea 13213, 13214; KEGG R00714; MetaNetX MNXR104541